Cardiolipin Biosynthesis CL(10:0/i-13:0/14:0/i-15:0) (PW182337)

Organism: Homo sapiens
Category: Metabolic

Description:
Cardiolipin (CL) is an important component of the inner mitochondrial membrane where it constitutes about 20% of the total lipid composition. It is essential for the optimal function of numerous enzymes that are involved in mitochondrial energy metabolism (Wikipedia). Cardiolipin biosynthesis occurs mainly in the mitochondria, but there also exists an alternative synthesis route for CDP-diacylglycerol that takes place in the endoplasmic reticulum. This second route may supplement this pathway. All membrane-localized enzymes are coloured dark green in the image. First, dihydroxyacetone phosphate (or glycerone phosphate) from glycolysis is used by the cytosolic enzyme glycerol-3-phosphate dehydrogenase [NAD(+)] to synthesize sn-glycerol 3-phosphate. Second, the mitochondrial outer membrane enzyme glycerol-3-phosphate acyltransferase esterifies an acyl-group to the sn-1 position of sn-glycerol 3-phosphate to form 1-acyl-sn-glycerol 3-phosphate (lysophosphatidic acid or LPA). Third, the enzyme 1-acyl-sn-glycerol-3-phosphate acyltransferase converts LPA into phosphatidic acid (PA or 1,2-diacyl-sn-glycerol 3-phosphate) by esterifying an acyl-group to the sn-2 position of the glycerol backbone. PA is then transferred to the inner mitochondrial membrane to continue cardiolipin synthesis. Fourth, magnesium-dependent phosphatidate cytidylyltransferase catalyzes the conversion of PA into CDP-diacylglycerol. Fifth, CDP-diacylglycerol--glycerol-3-phosphate 3-phosphatidyltransferase synthesizes phosphatidylglycerophosphate (PGP). Sixth, phosphatidylglycerophosphatase and protein-tyrosine phosphatase dephosphorylates PGP to form phosphatidylglycerol (PG). Last, cardiolipin synthase catalyzes the synthesis of cardiolipin by transferring a phosphatidyl group from a second CDP-diacylglycerol to PG. It requires a divalent metal cation cofactor.

Reactions among these elements:
1. Dihydroxyacetone phosphate + NADH => Glycerol 3-phosphate + NAD; catalysed by Glycerol-3-phosphate dehydrogenase [NAD(+)], cytoplasmic (GPD1)
2. Decanoyl-CoA + Glycerol 3-phosphate => Coenzyme A + LysoPA(10:0/0:0); catalysed by Glycerol-3-phosphate acyltransferase (GPAM), glycerol-3-phosphate acyltransferase
3. LysoPA(10:0/0:0) + Isotridecanoyl-CoA => Coenzyme A + PA(10:0/i-13:0); catalysed by 1-Acyl-sn-glycerol-3-phosphate acyltransferase epsilon

Proteins:
Glycerol-3-phosphate dehydrogenase [NAD(+)], cytoplasmic (GPD1, P21695); 1-Acyl-sn-glycerol-3-phosphate acyltransferase epsilon (AGPAT5, Q9NUQ2); Phosphatidate cytidylyltransferase 2 (CDS2, O95674); CDP-diacylglycerol--glycerol-3-phosphate 3-phosphatidyltransferase, mitochondrial (PGS1, Q32NB8); Phosphatidylglycerophosphatase and protein-tyrosine phosphatase 1 (PTPMT1, Q8WUK0); Cardiolipin synthase (CRLS1, Q9UJA2); Glycerol-3-phosphate acyltransferase

Genes in the diagram:
GPAM

Metabolites:
Coenzyme A; Cytidine monophosphate; Cytidine triphosphate; Decanoyl-CoA; Dihydroxyacetone phosphate; Glycerol 3-phosphate; Hydrogen Ion; Isotridecanoyl-CoA; LysoPA(10:0/0:0); NAD; NADH; PA(10:0/i-13:0); PG(16:0/16:0); Phosphate; Pyrophosphate; Water

References:
PMID 16678169, PMID 21173190, PMID 22409430, PMID 18238778, PMID 16460752